One subsystem of SRR22360822_bin.23 (ParkinsonLab/Chicken_microbiome), a genome-scale metabolic model of an organism or community that the file does not name: 11 reactions and 1 gene.

1. Adenosine:phosphate alpha-D-ribosyltransferase, EC 2.4.2.1
   Phosphate + Adenosine <-> Ribose 1-phosphate + Adenine  (cytosol)
   Genes: k141_85235_4347_3619
   KEGG R01561; MetaNetX MNXR103343

2. Deoxyadenosine:orthophosphate ribosyltransferase, EC 2.4.2.1
   Phosphate + Deoxyadenosine <-> Adenine + deoxyribose-1-phosphate  (cytosol)
   Genes: k141_85235_4347_3619
   KEGG R02557; MetaNetX MNXR103344

3. Deoxyguanosine:orthophosphate ribosyltransferase, EC 2.4.2.1
   Phosphate + Deoxyguanosine <-> Guanine + deoxyribose-1-phosphate  (cytosol)
   Genes: k141_85235_4347_3619
   KEGG R01969; MetaNetX MNXR103346

4. guanosine:phosphate alpha-D-ribosyltransferase, EC 2.4.2.1
   Phosphate + Guanosine <-> Ribose 1-phosphate + Guanine  (cytosol)
   Genes: k141_85235_4347_3619
   KEGG R02147; MetaNetX MNXR103345

5. inosine:phosphate alpha-D-ribosyltransferase, EC 2.4.2.1
   Phosphate + Inosine <-> Ribose 1-phosphate + HYXN  (cytosol)
   Genes: k141_85235_4347_3619
   KEGG R01863; MetaNetX MNXR103347

6. Deoxyinosine:orthophosphate ribosyltransferase, EC 2.4.2.1
   Phosphate + Deoxyinosine <-> HYXN + deoxyribose-1-phosphate  (cytosol)
   Genes: k141_85235_4347_3619
   KEGG R02748; MetaNetX MNXR103348

7. deoxyuridine:orthophosphate 2-deoxy-D-ribosyltransferase, EC 2.4.2.1
   Phosphate + Deoxyuridine <-> Uracil + deoxyribose-1-phosphate  (cytosol)
   Genes: k141_85235_4347_3619
   KEGG R02484; MetaNetX MNXR97818

8. purine-nucleoside:phosphate ribosyltransferase, EC 2.4.2.1
   Phosphate + Nebularine <-> Ribose 1-phosphate + Purine  (cytosol)
   Genes: k141_85235_4347_3619
   KEGG R08368; MetaNetX MNXR103350

9. N-Ribosylnicotinamide:orthophosphate ribosyltransferase, EC 2.4.2.1
   Phosphate + N-Ribosylnicotinamide -> H+ + Ribose 1-phosphate + Nicotinamide  (cytosol)
   Genes: k141_85235_4347_3619
   KEGG R02294; MetaNetX MNXR103048

10. Nicotinate D-ribonucleoside:orthophosphate ribosyltransferase, EC 2.4.2.1
   Phosphate + Nicotinate D-ribonucleoside -> H+ + Ribose 1-phosphate + Niacin  (cytosol)
   Genes: k141_85235_4347_3619
   KEGG R02295; MetaNetX MNXR102011

11. Xanthosine:orthophosphate ribosyltransferase, EC 2.4.2.1
   Phosphate + Xanthosine -> Ribose 1-phosphate + XAN  (cytosol)
   Genes: k141_85235_4347_3619
   KEGG R02297; MetaNetX MNXR103349

Subsystem: inosine 5'-phosphate degradation